One subsystem of Path2Models BMID000000140948, a genome-scale metabolic model of Bifidobacterium longum (strain DJO10A): 4 reactions and 3 genes.
The model assigns no subsystems; reactions are grouped by the KEGG pathway of their KEGG reaction, so a group may be only a fragment of its pathway. Arrows are two-way because the pipeline did not curate directions.

1. 4-aminobutanal:NAD+ 1-oxidoreductase, EC 1.2.1.-, 1.2.1.19, 1.2.1.3
   H2O + 4-ammoniobutanal + NAD(+) ⇌ 2 H(+) + NADH(2-) + 4-aminobutanoate  (intracellular)
   Genes: BLD_0881

2. 3-aminopropanal:NAD+ oxidoreductase, EC 1.2.1.-, 1.2.1.19, 1.2.1.3, 1.2.1.5, 1.2.1.8
   H2O + 3-ammoniopropanal + NAD(+) ⇌ 2 H(+) + NADH(2-) + beta-alanine zwitterion  (intracellular)
   Genes: BLD_0881

3. beta-alanine:2-oxoglutarate aminotransferase, EC 2.6.1.19, 2.6.1.55
   3-oxopropanoate + L-glutamate ⇌ beta-alanine zwitterion + 2-oxoglutarate  (intracellular)
   Genes: BLD_1417 or MetaCyc_GJB4_1463_MONOMER

4. L-Alanine:3-oxopropanoate aminotransferase, EC 2.6.1.18
   3-oxopropanoate + L-alanine zwitterion ⇌ beta-alanine zwitterion + pyruvate  (intracellular)
   Genes: BLD_1417

Subsystem: beta-Alanine metabolism